Glutathione metabolism in Bacillus sp. FJAT-44742
Subsystem of 2014005.0 (lanl/friendlyNets), a genome-scale metabolic model of Bacillus sp. FJAT-44742. It holds 3 reactions and 8 genes.
The model file names no subsystems; reactions are grouped by the subsystem or pathway that their identifiers have in BiGG, VMH, KEGG or MetaCyc, so a group may be only a fragment of its pathway.

1. Glutathione:hydrogen-peroxide oxidoreductase, EC 1.11.1.9
   2 GSH + H2O2 → Oxidized glutathione + 2 H2O  (cytosol)
   Genes: WP_100400467.1

2. glutathione gamma-glutamylaminopeptidase, EC 2.3.2.2, 3.4.19.13
   H2O + GSH ⇌ L-Glutamate + Cys-Gly  (cytosol)
   Genes: WP_100398666.1 or WP_100398040.1 or WP_100397829.1 or WP_100399715.1

3. L-cysteinylglycine dipeptidase, EC 3.4.11.1, 3.4.11.2, 3.4.11.23
   H2O + Cys-Gly ⇌ Glycine + L-Cysteine  (cytosol)
   Genes: WP_100399544.1 or WP_100400601.1 or WP_100398387.1